A KEGG organism pathway
Organism: Saccharolobus sp. E5-1-F (Prokaryotes > Archaea > Thermoproteota > Saccharolobus)
The steps and any description are KEGG's general ones. This genome's genes are matched to them by orthology.

[Genes]
GFS03_03685: CoA ester lyase [K01644; EC 4.1.3.34]
GFS03_10555: triphosphoribosyl-dephospho-CoA synthase [K05966; EC 2.4.2.52]
GFS03_13100: malate dehydrogenase [K00027; EC 1.1.1.38]
GFS03_05630: nitrate reductase subunit alpha [K00370; EC 1.7.5.1, 1.7.99.-]
narH (GFS03_05635): nitrate reductase subunit beta [K00371; EC 1.7.5.1, 1.7.99.-]
narI (GFS03_05645): respiratory nitrate reductase subunit gamma [K00374; EC 1.7.5.1, 1.7.99.-]
narJ (GFS03_05640): nitrate reductase molybdenum cofactor assembly chaperone [K00373]
GFS03_01260: glutamine synthetase [K01915; EC 6.3.1.2]
GFS03_02705: glutamine synthetase [K01915; EC 6.3.1.2]
glnA (GFS03_09760): type I glutamate--ammonia ligase [K01915; EC 6.3.1.2]
GFS03_09000: thiolase family protein [K00626; EC 2.3.1.9]
GFS03_13080: thiolase domain-containing protein [K00626; EC 2.3.1.9]
GFS03_00595: thiolase family protein [K00626; EC 2.3.1.9]
GFS03_00935: thiolase domain-containing protein [K00626; EC 2.3.1.9]
GFS03_02415: acetyl-CoA C-acyltransferase [K00626; EC 2.3.1.9]
GFS03_05945: thiolase domain-containing protein [K00626; EC 2.3.1.9]
GFS03_05950: thiolase domain-containing protein [K00626; EC 2.3.1.9]

Name of this pathway: Two-component system - Saccharolobus sp. E5-1-F
KEGG pathway sule02020
Class: Environmental Information Processing > Signal transduction
